The Consensus Genome-Scale Metabolic Model of Yeast (hongzhonglu/digital_cell_course): Cysteine and methionine metabolism
Organism: Saccharomyces cerevisiae S288C
21 reactions and 23 genes.

1. 5'-methylthioadenosine phosphorylase (r_0075), EC 2.4.2.28
   5'-S-methyl-5'-thioadenosine + phosphate => adenine + S-methyl-5-thio-alpha-D-ribose 1-phosphate  (cytoplasm)
   Genes: MEU1
   Evidence: PMID 14506228
   KEGG R01402; MetaNetX MNXR101745

2. 5-methylthioribose-1-phosphate isomerase (r_0087)
   S-methyl-5-thio-alpha-D-ribose 1-phosphate <=> S-methyl-5-thio-D-ribulose 1-phosphate  (cytoplasm)
   Genes: MRI1
   Evidence: PMID 14506228
   KEGG R04420; MetaNetX MNXR101759

3. 5-methylthio-5-deoxy-D-ribulose 1-phosphate dehydratase (r_0086)
   S-methyl-5-thio-D-ribulose 1-phosphate => 5-(methylsulfanyl)-2,3-dioxopentyl phosphate + H2O  (cytoplasm)
   Genes: MDE1
   Evidence: PMID 14506228
   KEGG R07392; MetaNetX MNXR125830
   Note: MetaNetX ID curated (PR #220)

4. 2,3-diketo-5-methylthio-1-phosphopentane degradation reaction (r_0013), EC 1.13.11.54, 3.1.3.77
   5-(methylsulfanyl)-2,3-dioxopentyl phosphate + 3 H2O => 4-methylthio-2-oxobutanoate + formate + 6 H+ + phosphate  (cytoplasm)
   Genes: UTR4 and ADI1
   Evidence: PMID 14506228

5. 2-keto-4-methylthiobutyrate transamination (r_0026)
   4-methylthio-2-oxobutanoate + L-glutamate => 2-oxoglutarate + L-methionine  (cytoplasm)
   Genes: BAT1 or BAT2 or ARO8 or ARO9
   Evidence: PMID 14506228
   KEGG R07396; MetaNetX MNXR95923

6. 2-aminobutanoate:2-oxoglutarate aminotransferase (r_4355), EC 2.6.1.42
   2-oxobutanoate + L-glutamate <=> 2-oxoglutarate + 2-aminobutanoate  (cytoplasm)
   KEGG R10991; MetaNetX MNXR103594
   Note: added after the Biolog update (PR #149); 2-aminobutanoate_N Source

7. methionine adenosyltransferase (r_0726), EC 2.5.1.6
   ATP + H2O + L-methionine => diphosphate + phosphate + S-adenosyl-L-methionine  (cytoplasm)
   Genes: SAM2 or SAM1
   Evidence: PMID 194884
   KEGG R00177; MetaNetX MNXR101407

8. diphthine synthase (r_0359), EC 2.1.1.314
   2-(3-amino-3-carboxypropyl)-L-histidine + S-adenosyl-L-methionine => 2-[3-carboxy-3-(methylammonio)propyl]-L-histidine + H+ + S-adenosyl-L-homocysteine  (cytoplasm)
   Genes: DPH5
   Evidence: PMID 1508200
   KEGG R04481; MetaNetX MNXR108915

9. adenosylhomocysteinase (r_0144), EC 3.3.1.1
   H2O + S-adenosyl-L-homocysteine => adenosine + L-homocysteine  (cytoplasm)
   Genes: SAH1
   Evidence: PMID 15556636
   KEGG R00192; MetaNetX MNXR95492

10. 5-methyltetrahydropteroyltriglutamate-homocysteine S-methyltransferase (r_0085), EC 2.1.1.14
   5-methyltetrahydropteroyltri-L-glutamic acid + L-homocysteine => L-methionine + tetrahydropteroyltri-L-glutamic acid  (cytoplasm)
   Genes: MET6
   Evidence: PMID 3542720
   KEGG R04405; MetaNetX MNXR101555

11. N-Acyl-Aliphatic-L-Amino Acid Amidohydrolase (r_4397), EC 3.5.1.14
   H2O + N(alpha)-acetyl-L-methionine <=> acetate + L-methionine  (cytoplasm)
   MetaNetX MNXR103709
   Note: added after the Biolog update (PR #149); N(alpha)-acetyl-L-methionine_S Source

12. homocysteine S-methyltransferase (r_0544), EC 2.1.1.10
   L-homocysteine + S-adenosyl-L-methionine => H+ + L-methionine + S-adenosyl-L-homocysteine  (cytoplasm)
   Genes: MHT1 or SAM4
   Evidence: PMID 11013242
   KEGG R00650; MetaNetX MNXR100577

13. methionine synthase (r_0727), EC 2.1.1.14
   5-methyltetrahydrofolate + L-homocysteine => L-methionine + THF  (cytoplasm)
   Genes: MET6
   Evidence: PMID 16083849
   KEGG R00946; MetaNetX MNXR101481
   Note: model.S(601,584) curated (PR #222)

14. Iron sulfur cluster assembly protein 2, mitochondrial (Iron sulfur cluster scaffold protein 2) (r_4325)
   S-sulfanyl-[L-cysteine desulfurase] + [disordered-form [Fe-S] cluster scaffold protein] => S-sulfanyl-[cysteine desulfurase]-[disordered-form scaffold protein] complex  (mitochondrion)
   Genes: ISU2 or ISU1
   Note: added after new annotation (PR #142)

15. 3-Sulfino-L-alanine 4-carboxy-lyase (r_4374), EC 3.13.1.-
   H2O + 3-sulfino-L-alanine => H+ + L-alanine + sulphite  (cytoplasm)
   KEGG R00863; MetaNetX MNXR123155
   Note: added after the Biolog update (PR #149); rhea:28278;3-sulfino-L-alanine_S Source | model.S(601,3735) curated (PR #222)

16. Amino-Acid N-Acetyltransferase (r_4380)
   CoA + H+ + N-acetyl-L-cysteine <=> acetyl-CoA + L-cysteine  (cytoplasm)
   MetaNetX MNXR103637
   Note: added after the Biolog update (PR #149); bigg:RE2223M;N-acetyl-L-cysteine_S Source

17. homoserine O-trans-acetylase (r_0549), EC 2.3.1.31
   acetyl-CoA + L-homoserine => CoA + O-acetyl-L-homoserine  (cytoplasm)
   Genes: MET2
   Evidence: PMID 16232856
   KEGG R01776; MetaNetX MNXR100736

18. O-acetylhomoserine (thiol)-lyase (r_0813), EC 2.5.1.47, 2.5.1.49
   hydrogen sulfide + O-acetyl-L-homoserine => acetate + L-homocysteine  (cytoplasm)
   Genes: MET17
   Evidence: PMID 15042590
   KEGG R01287; MetaNetX MNXR95631
   Note: model.S(601,655) curated (PR #222)

19. O-succinylhomoserine lyase (L-cysteine) (r_0815), EC 4.4.1.1
   L-cysteine + O-succinyl-L-homoserine <=> H+ + L-cystathionine + succinate  (cytoplasm)
   Genes: HSU1 or YML082W or CYS3
   Evidence: PMID 8511969
   KEGG R03260; MetaNetX MNXR104380

20. cystathionine g-lyase (r_0310), EC 4.4.1.1
   H2O + L-cystathionine => 2-oxobutanoate + ammonium + L-cysteine  (cytoplasm)
   Genes: CYS3
   Evidence: PMID 1577698
   KEGG R01001; MetaNetX MNXR97012

21. L-cysteate bisulfite-lyase (deaminating) (r_4411), EC 4.4.1.25
   H2O + L-cysteate => ammonium + H+ + pyruvate + sulphite  (cytoplasm)
   KEGG R07634; MetaNetX MNXR111236
   Note: added after the Biolog update (PR #149); rhea:13441;L-cysteate_S Source | model.S(601,3772) curated (PR #222)